One subsystem of Lactobacillus pantheris DSM 15945 = JCM 12539 = NBRC 106106 (Tjmoutinho/Lactobacillus), a genome-scale metabolic model of Lacticaseibacillus pantheris DSM 15945 = JCM 12539 = NBRC 106106: 7 reactions and 16 genes.
The model file names no subsystems; reactions are grouped by the subsystem or pathway that their identifiers have in BiGG, VMH, KEGG or MetaCyc, so a group may be only a fragment of its pathway.

1. D-xylose aldose-ketose-isomerase, EC 5.3.1.5
   Xylose <=> D-Lyxulose  (cytosol)
   Genes: 1423783_._3_._peg_._2059 or 1423783_._3_._peg_._2060

2. UTP:alpha-D-glucose-1-phosphate uridylyltransferase, EC 2.7.7.9
   UTP + Glucose-1-phosphate <=> PPi + UDP-glucose  (cytosol)
   Genes: 1423783_._3_._peg_._1999 or 1423783_._3_._peg_._339 or 1423783_._3_._peg_._340

3. rxn05122, EC 3.2.1.67
   H2O + Digalacturonate <=> 2 D-Galacturonate  (cytosol)
   Genes: 1423783_._3_._peg_._30 or 1423783_._3_._peg_._31

4. ATP:L-xylulose 1-phosphotransferase, EC 2.7.1.5
   ATP + L-Lyxulose <=> ADP + H+ + L-Xylulose 1-phosphate  (cytosol)
   Genes: 1423783_._3_._peg_._66 or 1423783_._3_._peg_._67

5. L-xylulose 1-phosphate glycolaldehyde-lyase (glycerone-phosphate-forming), EC 4.1.2.19
   L-Xylulose 1-phosphate <=> Glycerone-phosphate + Glycolaldehyde  (cytosol)
   Genes: 1423783_._3_._peg_._6 or 1423783_._3_._peg_._7

6. L-Arabitol:NADP+ 1-oxidoreductase, EC 1.1.1.21
   NADP + L-Lyxitol <=> NADPH + H+ + L-Arabinose  (cytosol)
   Genes: 1423783_._3_._peg_._1532 or 1423783_._3_._peg_._1668 or 1423783_._3_._peg_._3052

7. L-Arabinose aldose-ketose-isomerase, EC 5.3.1.4
   L-Arabinose <=> L-Ribulose  (cytosol)
   Genes: 1423783_._3_._peg_._1223 or 1423783_._3_._peg_._1224

Genes: 1423783_._3_._peg_._1223, 1423783_._3_._peg_._1224, 1423783_._3_._peg_._2059, 1423783_._3_._peg_._2060, 1423783_._3_._peg_._1999, 1423783_._3_._peg_._339, 1423783_._3_._peg_._340, 1423783_._3_._peg_._30, 1423783_._3_._peg_._31, 1423783_._3_._peg_._66, 1423783_._3_._peg_._67, 1423783_._3_._peg_._1532, 1423783_._3_._peg_._1668, 1423783_._3_._peg_._3052, 1423783_._3_._peg_._6, 1423783_._3_._peg_._7

Subsystem: Pentose and glucuronate interconversions